Lysine metabolism in Streptococcus agalactiae GB00264
Subsystem of AGORA2 Streptococcus agalactiae GB00264, a genome-scale metabolic model of Streptococcus agalactiae GB00264, version 2.01. It holds 5 reactions and 4 genes.

- N2-Acetyl-L-aminoadipyl-delta-phosphate + NADPH → N2-Acetyl-L-aminoadipate semialdehyde + NADP+ + phosphate in the cytosol. Lysine biosynthesis AAA pathway 2/AcetylCoA to Lysine, encoded by WP_000542450.1 or SAG0322_RS116320. MetaNetX MNXR22677.
- H2O + Lysopine + NADP+ ⇌ H+ + L-lysine + NADPH + Pyruvate in the cytosol. N2-(D-1-carboxylethyl)-L-lysine:NADP+ oxidoreductase (L-lysine-forming), encoded by WP_001865901.1 or SAG0322_RS119130.
- L-Aspartate 4-semialdehyde + Pyruvate → 2,3-Dihydrodipicolinate + 2 H2O + H+ in the cytosol. dihydrodipicolinate synthase (EC 4.3.3.7), no gene assigned. MetaNetX MNXR1557.
- 2,3-Dihydrodipicolinate + H+ + NADPH → NADP+ + 2,3,4,5-Tetrahydrodipicolinate in the cytosol. dihydrodipicolinate reductase (NADPH) (EC 1.3.1.26), no gene assigned. MetaNetX MNXR1556.
- H2O + H+ + 2,3,4,5-Tetrahydrodipicolinate → L-2-Amino-6-oxopimelate in the cytosol. 2,3,4,5-Tetrahydrodipicolinate conversion to L-2-Amino-6-oxopimelate (spontaneous), no gene assigned.

Genes: WP_000542450.1, SAG0322_RS116320, WP_001865901.1, SAG0322_RS119130